Glycine, serine and threonine metabolism - Bradyrhizobium sp. BF49
KEGG pathway brad00260
Organism: Bradyrhizobium sp. BF49 (Prokaryotes > Bacteria > Alphaproteobacteria > Bradyrhizobium)
Projected from a reference pathway through KEGG orthologs, so not all of it need apply to this organism.
Class: Metabolism > Amino acid metabolism

Threonine biosynthesis, aspartate => homoserine => threonine (module M00018, complete in this genome)
(1) L-Aspartate => 4-Phospho-L-aspartate. ATP + L-Aspartate <=> ADP + 4-Phospho-L-aspartate (R00480, EC 2.7.2.4). Catalysed by aspartate kinase: BF49_0563.
(2) 4-Phospho-L-aspartate => L-Aspartate 4-semialdehyde. L-Aspartate 4-semialdehyde + Orthophosphate + NADP+ <=> 4-Phospho-L-aspartate + NADPH + H+ (R02291, EC 1.2.1.11). Catalysed by aspartate-semialdehyde dehydrogenase: BF49_0353, BF49_6838.
(3) L-Aspartate 4-semialdehyde <=> L-Homoserine. L-Homoserine + NAD+ <=> L-Aspartate 4-semialdehyde + NADH + H+ (R01773, EC 1.1.1.3). Catalysed by homoserine dehydrogenase: BF49_0689. Alternatively: L-Homoserine + NADP+ <=> L-Aspartate 4-semialdehyde + NADPH + H+ (R01775, EC 1.1.1.3). Catalysed by homoserine dehydrogenase: BF49_0689.
(4) L-Homoserine => O-Phospho-L-homoserine. ATP + L-Homoserine <=> ADP + O-Phospho-L-homoserine (R01771, EC 2.7.1.39). Catalysed by homoserine kinase type II: BF49_3348.
(5) O-Phospho-L-homoserine => L-Threonine. O-Phospho-L-homoserine + H2O <=> L-Threonine + Orthophosphate (R01466, EC 4.2.3.1). Catalysed by threonine synthase: BF49_2764, BF49_4018, BF49_6765.

Serine biosynthesis, glycerate-3P => serine (module M00020, complete in this genome)
(1) 3-Phospho-D-glycerate <=> 3-Phosphonooxypyruvate. 3-Phospho-D-glycerate + NAD+ <=> 3-Phosphonooxypyruvate + NADH + H+ (R01513, EC 1.1.1.95). Catalysed by D-3-phosphoglycerate dehydrogenase / 2-oxoglutarate reductase: BF49_1508, BF49_1773, BF49_2923, BF49_3441, BF49_4459, BF49_5117, BF49_6935.
(2) 3-Phosphonooxypyruvate <=> O-Phospho-L-serine. O-Phospho-L-serine + 2-Oxoglutarate <=> 3-Phosphonooxypyruvate + L-Glutamate (R04173, EC 2.6.1.52). Catalysed by phosphoserine aminotransferase: BF49_2924.
(3) O-Phospho-L-serine => L-Serine. O-Phospho-L-serine + H2O <=> L-Serine + Orthophosphate (R00582, EC 3.1.3.3). Catalysed by phosphoserine phosphatase: BF49_5168.

Glycine cleavage system (module M00621, complete in this genome)
(1) Glycine + Lipoylprotein <=> [Protein]-S8-aminomethyldihydrolipoyllysine + CO2 (R03425, EC 1.4.4.2). Catalysed by glycine cleavage system P protein (glycine dehydrogenase): BF49_5884.
(2) [Protein]-S8-aminomethyldihydrolipoyllysine + Tetrahydrofolate <=> Dihydrolipoylprotein + 5,10-Methylenetetrahydrofolate + Ammonia (R04125, EC 2.1.2.10). Catalysed by glycine cleavage system T protein (aminomethyltransferase): BF49_5886.
(3) Dihydrolipoylprotein => Lipoylprotein. Dihydrolipoylprotein + NAD+ <=> Lipoylprotein + NADH + H+ (R03815, EC 1.8.1.4). Catalysed by dihydrolipoyl dehydrogenase: BF49_0410, BF49_6764.
(4) From the substrate of step 2: Glycine + Tetrahydrofolate => Ammonia + 5,10-Methylenetetrahydrofolate. Glycine + Tetrahydrofolate + NAD+ <=> 5,10-Methylenetetrahydrofolate + Ammonia + CO2 + NADH + H+ (R01221, EC 1.4.1.27). Catalysed by glycine cleavage system P protein (glycine dehydrogenase): BF49_5884; dihydrolipoyl dehydrogenase: BF49_0410, BF49_6764; glycine cleavage system T protein (aminomethyltransferase): BF49_5886; glycine cleavage system H protein: BF49_5885.

Further reactions
  Glycine <=> L-Serine. 5,10-Methylenetetrahydrofolate + Glycine + H2O <=> Tetrahydrofolate + L-Serine (R00945, EC 2.1.2.1). Catalysed by glycine hydroxymethyltransferase: BF49_6544.
  L-Serine => Pyruvate. L-Serine <=> Pyruvate + Ammonia (R00220, EC 4.3.1.19). Catalysed by threonine dehydratase: BF49_4185, BF49_5172, BF49_5743, BF49_6805.
  L-Threonine <=> Glycine. L-Threonine <=> Glycine + Acetaldehyde (R00751, EC 4.1.2.48). Catalysed by threonine aldolase: BF49_5939.
  Aminoacetone => Methylglyoxal. Aminoacetone + H2O + Oxygen <=> Methylglyoxal + Ammonia + Hydrogen peroxide (R02529, EC 1.4.3.4). Catalysed by monoamine oxidase: BF49_0306.
  Glycine <=> Glyoxylate. Glycine + 2-Oxoglutarate <=> Glyoxylate + L-Glutamate (R00372, EC 2.6.1.44). Catalysed by alanine-glyoxylate transaminase / serine-glyoxylate transaminase / serine-pyruvate transaminase: BF49_0473, BF49_5632.
  Glycine => 5-Aminolevulinate. Succinyl-CoA + Glycine <=> 5-Aminolevulinate + CoA + CO2 (R00830, EC 2.3.1.37). Catalysed by 5-aminolevulinate synthase: BF49_4033.
  Glycine <=> L-Allothreonine. L-Allothreonine <=> Glycine + Acetaldehyde (R06171, EC 4.1.2.48). Catalysed by threonine aldolase: BF49_5939.
  L-Threonine => 2-Oxobutanoate. L-Threonine <=> 2-Oxobutanoate + Ammonia (R00996, EC 4.3.1.19). Catalysed by threonine dehydratase: BF49_4185, BF49_5172, BF49_5743, BF49_6805.
  L-Serine <=> Hydroxypyruvate. L-Serine + Pyruvate <=> Hydroxypyruvate + L-Alanine (R00585, EC 2.6.1.51). Catalysed by alanine-glyoxylate transaminase / serine-glyoxylate transaminase / serine-pyruvate transaminase: BF49_0473, BF49_5632.
  L-Serine <=> Glycine. L-Serine + Glyoxylate <=> Hydroxypyruvate + Glycine (R00588, EC 2.6.1.45). Catalysed by alanine-glyoxylate transaminase / serine-glyoxylate transaminase / serine-pyruvate transaminase: BF49_0473, BF49_5632.
  L-Serine => Phosphatidylserine. CDP-diacylglycerol + L-Serine <=> CMP + Phosphatidylserine (R01800, EC 2.7.8.8). Catalysed by CDP-diacylglycerol---serine O-phosphatidyltransferase: BF49_1253.
  L-Serine => L-Tryptophan. L-Serine + Indoleglycerol phosphate <=> L-Tryptophan + D-Glyceraldehyde 3-phosphate + H2O (R02722, EC 4.2.1.20). Catalysed by tryptophan synthase alpha chain: BF49_0093; tryptophan synthase beta chain: BF49_0094.
  D-Glycerate <=> Hydroxypyruvate. D-Glycerate + NAD+ <=> Hydroxypyruvate + NADH + H+ (R01388, EC 1.1.1.81). Catalysed by glyoxylate/hydroxypyruvate reductase: BF49_4361, BF49_4940.
  D-Glycerate <=> Hydroxypyruvate. D-Glycerate + NADP+ <=> Hydroxypyruvate + NADPH + H+ (R01392, EC 1.1.1.79, 1.1.1.81). Catalysed by glyoxylate/hydroxypyruvate reductase: BF49_4361, BF49_4940.
  D-Glycerate => 2-Phospho-D-glycerate. D-Glycerate + ATP <=> 2-Phospho-D-glycerate + ADP (R08572, EC 2.7.1.165). Catalysed by glycerate 2-kinase: BF49_4162.
  2-Phospho-D-glycerate <=> 3-Phospho-D-glycerate (R01518, EC 5.4.2.11). Catalysed by 2,3-bisphosphoglycerate-dependent phosphoglycerate mutase: BF49_0155.

Modules complete in this genome
  Serine biosynthesis, glycerate-3P => serine (M00020)
  Threonine biosynthesis, aspartate => homoserine => threonine (M00018)
  Glycine cleavage system (M00621)
